One subsystem of ecoli (jotech/gapseq), a genome-scale metabolic model of an organism or community that the file does not name: 30 reactions and 16 genes.

1. Adenosine 5'-monophosphate phosphohydrolase, EC 3.1.3.5
   H2O + AMP -> Phosphate + Adenosine  (cytosol)
   Genes: NP_414917.2 or NP_415013.1 or NP_415201.1 or NP_417224.1 or NP_417858.4 or NP_418791.1

2. Adenosine aminohydrolase, EC 3.5.4.4
   H2O + H+ + Adenosine -> NH3 + Inosine  (cytosol)
   Genes: NP_416140.1 or NP_417084.1

3. inosine:phosphate alpha-D-ribosyltransferase, EC 2.4.2.1
   Phosphate + Inosine <-> Ribose 1-phosphate + HYXN  (cytosol)
   Genes: NP_416902.1 or NP_417084.1 or NP_418801.1

4. hypoxanthine:NAD+ oxidoreductase, EC 1.17.1.4
   H2O + NAD + HYXN <-> H+ + NADH + XAN  (cytosol)
   Genes: NP_414818.1 or NP_417342.1 or NP_417357.1

5. xanthine:NAD+ oxidoreductase, EC 1.17.1.4
   H2O + NAD + XAN <-> H+ + NADH + Urate  (cytosol)
   Genes: (NP_414818.1 or NP_417342.1 or NP_417357.1) and NP_417343.1 and NP_417344.1

6. Deoxyinosine:orthophosphate ribosyltransferase, EC 2.4.2.2, 2.4.2.4
   Phosphate + Deoxyinosine <-> HYXN + deoxyribose-1-phosphate  (cytosol)
   Genes: NP_416902.1 or NP_417084.1 or NP_418799.1 or NP_418801.1

7. Deoxyguanosine:orthophosphate ribosyltransferase, EC 2.4.2.2, 2.4.2.4
   Phosphate + Deoxyguanosine <-> Guanine + deoxyribose-1-phosphate  (cytosol)
   Genes: NP_416902.1 or NP_417084.1 or NP_418799.1 or NP_418801.1

8. guanosine:phosphate alpha-D-ribosyltransferase, EC 2.4.2.1
   Phosphate + Guanosine <-> Ribose 1-phosphate + Guanine  (cytosol)
   Genes: NP_416902.1 or NP_417084.1 or NP_418801.1

9. Adenosine:phosphate alpha-D-ribosyltransferase, EC 2.4.2.1
   Phosphate + Adenosine <-> Adenine + Ribose 1-phosphate  (cytosol)
   Genes: NP_416902.1 or NP_417084.1 or NP_418801.1

10. Deoxyadenosine:orthophosphate ribosyltransferase, EC 2.4.2.1
   Phosphate + Deoxyadenosine <-> Adenine + deoxyribose-1-phosphate  (cytosol)
   Genes: NP_416902.1 or NP_417084.1 or NP_418801.1

11. deoxyuridine:orthophosphate 2-deoxy-D-ribosyltransferase, EC 2.4.2.2, 2.4.2.4
   Phosphate + Deoxyuridine <-> Uracil + deoxyribose-1-phosphate  (cytosol)
   Genes: NP_416902.1 or NP_417084.1 or NP_418799.1 or NP_418801.1

12. purine-nucleoside:phosphate ribosyltransferase, EC 2.4.2.1
   Phosphate + Nebularine <-> Ribose 1-phosphate + Purine  (cytosol)
   Genes: NP_416902.1 or NP_417084.1 or NP_418801.1

13. Cytidine-5'-monophosphate phosphohydrolase, EC 3.1.3.5
   H2O + CMP -> Phosphate + Cytidine  (cytosol)
   Genes: NP_414917.2 or NP_415013.1 or NP_415201.1 or NP_417224.1 or NP_417858.4 or NP_418791.1

14. Uridine 5'-monophosphate phosphohydrolase, EC 3.1.3.5
   H2O + UMP -> Phosphate + Uridine  (cytosol)
   Genes: NP_414917.2 or NP_415013.1 or NP_415201.1 or NP_417224.1 or NP_417858.4 or NP_418791.1

15. Inosine 5'-monophosphate phosphohydrolase, EC 3.1.3.5
   H2O + IMP -> Phosphate + Inosine  (cytosol)
   Genes: NP_414917.2 or NP_415013.1 or NP_415201.1 or NP_417224.1 or NP_417858.4 or NP_418791.1

16. Guanosine 5'-monophosphate phosphohydrolase, EC 3.1.3.5
   H2O + GMP -> Phosphate + Guanosine  (cytosol)
   Genes: NP_414917.2 or NP_415013.1 or NP_415201.1 or NP_417224.1 or NP_417858.4 or NP_418791.1

17. Thymidylate 5'-phosphohydrolase, EC 3.1.3.5
   H2O + dTMP -> Phosphate + Thymidine  (cytosol)
   Genes: NP_414917.2 or NP_415013.1 or NP_415201.1 or NP_417224.1 or NP_417858.4 or NP_418791.1

18. 2'-Deoxycytidine 5'-monophosphate phosphohydrolase, EC 3.1.3.5
   H2O + dCMP -> Phosphate + Deoxycytidine  (cytosol)
   Genes: NP_414917.2 or NP_415013.1 or NP_415201.1 or NP_417224.1 or NP_417858.4 or NP_418791.1

19. 2'-Deoxyguanosine 5'-monophosphate phosphohydrolase, EC 3.1.3.5
   H2O + dGMP -> Phosphate + Deoxyguanosine  (cytosol)
   Genes: NP_414917.2 or NP_415013.1 or NP_415201.1 or NP_417224.1 or NP_417858.4 or NP_418791.1

20. 2'-Deoxyadenosine 5'-monophosphate phosphohydrolase, EC 3.1.3.5
   H2O + dAMP -> Phosphate + Deoxyadenosine  (cytosol)
   Genes: NP_414917.2 or NP_415013.1 or NP_415201.1 or NP_417224.1 or NP_417858.4 or NP_418791.1

21. Deoxyadenosine aminohydrolase, EC 3.5.4.4
   H2O + H+ + Deoxyadenosine -> NH3 + Deoxyinosine  (cytosol)
   Genes: NP_416140.1 or NP_417084.1

22. 2'-Deoxyuridine 5'-monophosphate phosphohydrolase, EC 3.1.3.5
   H2O + dUMP -> Phosphate + Deoxyuridine  (cytosol)
   Genes: NP_414917.2 or NP_415013.1 or NP_415201.1 or NP_417224.1 or NP_417858.4 or NP_418791.1

23. Nicotinamide ribonucleotide phosphohydrolase, EC 3.1.3.5
   H2O + Nicotinamide ribonucleotide -> Phosphate + N-Ribosylnicotinamide  (cytosol)
   Genes: NP_414917.2 or NP_415013.1 or NP_415201.1 or NP_417224.1 or NP_417858.4 or NP_418791.1

24. N-Ribosylnicotinamide:orthophosphate ribosyltransferase, EC 2.4.2.1
   Phosphate + N-Ribosylnicotinamide -> H+ + Ribose 1-phosphate + Nicotinamide  (cytosol)
   Genes: NP_416902.1 or NP_417084.1 or NP_418801.1

25. Xanthosine 5'-phosphate phosphohydrolase, EC 3.1.3.5
   H2O + XMP -> Phosphate + Xanthosine  (cytosol)
   Genes: NP_414917.2 or NP_415013.1 or NP_415201.1 or NP_417224.1 or NP_417858.4 or NP_418791.1

26. Xanthosine:orthophosphate ribosyltransferase, EC 2.4.2.1
   Phosphate + Xanthosine -> Ribose 1-phosphate + XAN  (cytosol)
   Genes: NP_416902.1 or NP_417084.1 or NP_418801.1

27. Nicotinate D-ribonucleotide phosphohydrolase, EC 3.1.3.5
   H2O + Nicotinate ribonucleotide -> Phosphate + Nicotinate D-ribonucleoside  (cytosol)
   Genes: NP_414917.2 or NP_415013.1 or NP_415201.1 or NP_417224.1 or NP_417858.4 or NP_418791.1

28. Nicotinate D-ribonucleoside:orthophosphate ribosyltransferase, EC 2.4.2.1
   Phosphate + Nicotinate D-ribonucleoside -> H+ + Ribose 1-phosphate + Niacin  (cytosol)
   Genes: NP_416902.1 or NP_417084.1 or NP_418801.1

29. 5'-ribonucleotide phosphohydrolase, EC 3.1.3.5
   H2O + 5'-Ribonucleotide -> Phosphate + H+ + Ribonucleoside  (cytosol)
   Genes: NP_414917.2 or NP_415013.1 or NP_415201.1 or NP_417224.1 or NP_417858.4 or NP_418791.1

30. 5'-nucleotidase (dIMP), EC 3.1.3.5
   H2O + dIMP -> Phosphate + Deoxyinosine  (cytosol)
   Genes: NP_414917.2 or NP_415013.1 or NP_415201.1 or NP_417224.1 or NP_417858.4 or NP_418791.1

Genes: NP_414917.2, NP_415013.1, NP_415201.1, NP_417224.1, NP_417858.4, NP_418791.1, NP_416140.1, NP_417084.1, NP_416902.1, NP_418801.1, NP_414818.1, NP_417342.1, NP_417357.1, NP_418799.1, NP_417343.1, NP_417344.1

Subsystem: adenosine nucleotides degradation II